One subsystem of lane122s000531_bin.1.o (franciscozorrilla/soil_auxo), a genome-scale metabolic model of an organism or community that the file does not name: 3 reactions and 3 genes.
The model file names no subsystems; reactions are grouped by the subsystem or pathway that their identifiers have in BiGG, VMH, KEGG or MetaCyc, so a group may be only a fragment of its pathway.

- FMN C17H19N4O9P + H+ + NADPH -> Flavin mononucleotide reduced C17H21N4O9P + NADP+ in the cytosol. FMN reductase  NADPH dependent, no gene assigned.
- 4 H+ [cytosol] + Menaquinol 7 [cytosol] + 0.5 O2 [cytosol] -> H2O [cytosol] + 4 H+ [extracellular space] + Menaquinone 7 [cytosol]. Menauinol oxidase  72 protons, encoded by k141_34_flag_0_multi_177_9667_len_127533_121 and k141_34_flag_0_multi_177_9667_len_127533_123.
- H+ + Menaquinone 7 + NADH -> Menaquinol 7 + NAD+ in the cytosol. NADH dehydrogenase  Menaquinone 7  no proton, encoded by k141_180_flag_0_multi_176_9869_len_322756_284.

Subsystem: Membrane bioenergetics